Glutathione metabolism in Yarrowia lipolytica
Subsystem of Genome-scale model of Yarrowia lipolytica W29 (yhong075-sketch/iyali26_gem), a genome-scale metabolic model of Yarrowia lipolytica. It holds 11 reactions and 11 genes.

1. 5-oxo-L-proline amidohydrolase (ATP-hydrolysing) (R1932), EC 3.5.2.9
   2 H2O + ATP + 5-oxoproline → phosphate + L-glutamate + ADP  (cytoplasm)
   Genes: YALI1_E03039g

2. gamma-glutamylcysteine synthetase (R320), EC 6.3.2.2
   L-glutamate + ATP + L-cysteine → H+_p+1 + phosphate + ADP + L-gamma-glutamyl-L-cysteine  (cytoplasm)
   Genes: YALI1_E35520g

3. glutathione oxidoreductase (R339), EC 1.8.1.7
   H+_p+1 + NADPH + glutathione disulfide → NADP(+)_C21H28N7O17P3 + 2 glutathione  (cytoplasm)
   Genes: YALI1_B17838g or (YALI1_C06951g and COBRAProtein374)

4. g-glutamyltransferase (R317), EC 2.3.2.2
   L-alanine + glutathione → L-cysteinylglycine + L-gamma-glutamyl-L-alanine  (cytoplasm)
   Genes: YALI1_C15945g

5. glutathione gamma-glutamylaminopeptidase (R1937), EC 3.4.19.13, 2.3.2.2, 3.4.19.-
   H2O + glutathione ⇌ L-glutamate + L-cysteinylglycine  (cytoplasm)
   Genes: YALI1_C15945g or YALI1_C28621g

6. glutathione peridoxase (R341), EC 1.11.1.9
   hydrogen peroxide + 2 glutathione ⇌ 2 H2O + glutathione disulfide  (cytoplasm)
   Genes: YALI1_C06951g or YALI1_E02906g

7. glutathione gamma-glutamylaminopeptidase (R2201), EC 2.3.2.2, 3.4.19.-, 3.4.19.13
   H2O + glutathione → L-glutamate + Cys-Gly  (cytoplasm)
   Genes: YALI1_C15945g or YALI1_C28621g

8. L-cysteinylglycine dipeptidase (R2200), EC 3.4.11.1, 3.4.13.18, 3.4.11.-, 3.4.11.2, 3.4.13.-, 3.4.11.23
   H2O + Cys-Gly ⇌ L-glycine + L-cysteine  (cytoplasm)
   Genes: YALI1_F23706g

9. glutathione synthetase (R343), EC 6.3.2.3
   ATP + L-glycine + L-gamma-glutamyl-L-cysteine + H+_p+1 → phosphate + ADP + glutathione  (cytoplasm)
   Genes: YALI1_C25029g

10. glutathione oxidoreductase (R340), EC 1.8.1.7
   H+_p+1 + NADPH + glutathione disulfide → NADP(+)_C21H28N7O17P3 + 2 glutathione  (mitochondria)
   Genes: COBRAProtein374 and YALI1_F28092g

11. glutathione peroxidase, mitochondria (R342), EC 1.11.1.9
   hydrogen peroxide + 2 glutathione ⇌ 2 H2O + glutathione disulfide  (mitochondria)
   Genes: YALI1_F28092g